One subsystem of AGORA2 Escherichia coli 3 2303, a genome-scale metabolic model of Escherichia coli 3 2303, version 2.01: 11 reactions and 23 genes.

1. Alanyl Aminopeptidase (Cys-Gly), EC 3.4.11.1, 3.4.11.2, 3.4.11.23, 3.4.13.-, 3.4.13.18
   L-cysteinylglycine + H2O => L-cysteine + Glycine  (cytosol)
   Genes: (EC32303_RS01695 or WP_001018194.1) or EC32303_RS05190 or EC32303_RS11205 or EC32303_RS16510 or EC32303_RS02080 or EC32303_RS22510 or (EC32303_RS08350 or WP_000133594.1) or (EC32303_RS22510 or EC32303_RS05475)

2. Gamma-Glutamylcysteine Synthetase, EC 6.3.2.2
   ATP + L-cysteine + L-glutamate => ADP + gamma-L-Glutamyl-L-cysteine + H+ + phosphate  (cytosol)
   Genes: WP_001130654.1 or WP_000611804.1 or EC32303_RS12525

3. Glutathione Synthetase, EC 6.3.2.3
   ATP + gamma-L-Glutamyl-L-cysteine + Glycine => ADP + Reduced glutathione + H+ + phosphate  (cytosol)
   Genes: EC32303_RS00210

4. Glutathione: 15-HPETE oxidoreductase
   15(S)-HPETE(1-) + 2 Reduced glutathione <=> Oxidized glutathione + H2O + (15S)-15-Hydroxy-5,8,11-cis-13-trans-eicosatetraenoate  (cytosol)
   Genes: WP_001154168.1 or EC32303_RS14255

5. glutathione disulfide reductase, EC 1.8.1.7
   2 Reduced glutathione + NADP+ <=> Oxidized glutathione + H+ + NADPH  (cytosol)
   Genes: EC32303_RS18830 or WP_000160808.1

6. Glutathione Peroxidase, EC 1.11.1.9
   2 Reduced glutathione + Hydrogen peroxide => Oxidized glutathione + 2 H2O  (cytosol)
   Genes: (WP_001154168.1 or EC32303_RS14255) or (EC32303_RS14255 or WP_001154168.1)

7. 5-Oxoproline Amidohydrolase (ATP-Hydrolysing) (Ir), EC 3.5.2.9
   5-oxoprolinate + ATP + 2 H2O => ADP + L-glutamate + H+ + phosphate  (cytosol)
   Genes: EC32303_RS00170 or WP_000105566.1

8. (5-Glutamyl)-peptide:amino-acid 5-glutamyltransferase, EC 2.3.2.2
   L-3-Cyanoalanine + L-glutamate + H+ <=> gamma-Glutamyl-beta-cyanoalanine + H2O  (cytosol)
   Genes: EC32303_RS18575 or WP_000595082.1

9. (5-Glutamyl)-peptide:amino-acid 5-glutamyltransferase, EC 2.3.2.2
   L-3-Cyanoalanine + L-glutamate + 2 H+ => gamma-Glutamyl-3-aminopropiononitrile + CO2 + H2O  (cytosol)
   Genes: EC32303_RS18575 or WP_000595082.1

10. Gamma-glutamyltransferase, EC 2.3.2.2
   L-cysteinylglycine + L-glutamate => Reduced glutathione + H2O  (cytosol)
   Genes: WP_000595082.1 or EC32303_RS18575

11. trypanothione:hydroperoxide oxidoreductase
   N1,N8-Bis(glutathionyl)spermidine + Hydroperoxide <=> H2O + ROH + Trypanothione disulfide  (cytosol)
   Genes: WP_001068682.1

Genes: EC32303_RS18575, WP_000595082.1, EC32303_RS01695, WP_001018194.1, EC32303_RS05190, EC32303_RS11205, EC32303_RS16510, EC32303_RS02080, EC32303_RS22510, EC32303_RS08350, WP_000133594.1, EC32303_RS05475, WP_001130654.1, WP_000611804.1, EC32303_RS12525, WP_001154168.1, EC32303_RS14255, EC32303_RS18830, WP_000160808.1, EC32303_RS00210, EC32303_RS00170, WP_000105566.1, WP_001068682.1

Subsystem: Glutathione metabolism